One subsystem of AGORA2 Streptococcus agalactiae STIR CD 21, a genome-scale metabolic model of Streptococcus agalactiae STIR CD 21, version 2.01: 17 reactions and 27 genes.

1. ATP:erythritol 4-phosphotransferase
   ATP + Erythritol ⇌ ADP + D-Erythritol 4-phosphate  (cytosol)
   Genes: glpK or SAG0125_RS117350

2. Fructose-2, 6-Bisphosphate 2-Phosphatase, EC 3.1.3.46
   beta-D-fructofuranose 2,6-bisphosphate(4-) + H2O → D-Fructose 6-phosphate + phosphate  (cytosol)
   Genes: SAG0125_RS113800
   KEGG R02731; MetaNetX MNXR99466

3. ADP:D-fructose-6-phosphate 1-phosphotransferase
   ADP + D-Fructose 6-phosphate ⇌ AMP + D-Fructose 1,6-bisphosphate + H+  (cytosol)
   Genes: WP_000065857.1 or SAG0125_RS117830

4. ITP:D-fructose-6-phosphate 1-phosphotransferase
   D-Fructose 6-phosphate + ITP(3-) ⇌ D-Fructose 1,6-bisphosphate + H+ + IDP(3-)  (cytosol)
   Genes: SAG0125_RS114550

5. D-Fructose-6-phosphate D-erythrose-4-phosphate-lyase, EC 4.1.2.22
   D-Fructose 6-phosphate + phosphate → Acetyl phosphate + D-Erythrose 4-phosphate + H2O  (cytosol)
   Genes: SAG0125_RS114680
   MetaNetX MNXR84793

6. Mannose-6-Phosphate Isomerase, EC 5.3.1.8
   D-Mannose 6-phosphate ⇌ D-Fructose 6-phosphate  (cytosol)
   Genes: SAG0125_RS120440 or SAG0125_RS120270 or WP_001294263.1
   KEGG R01819; MetaNetX MNXR101382

7. UTP:D-Fructose-6-Phosphate 1-Phosphotransferase
   D-Fructose 6-phosphate + UTP → D-Fructose 1,6-bisphosphate + H+ + UDP  (cytosol)
   Genes: SAG0125_RS114550
   MetaNetX MNXR105312

8. Fucokinase, EC 2.7.1.52
   ATP + L-fucose → ADP + L-Fucose 1-phosphate + H+  (cytosol)
   Genes: SAG0125_RS113870 or WP_000640758.1
   MetaNetX MNXR99595

9. Alpha-galactosidase (EC 3.2.1.22)
   H2O + mannotriose (beta-1,4) ⇌ D-Galactose + Melibiose  (cytosol)
   Genes: WP_001122132.1 or SAG0125_RS117615
   MetaNetX MNXR79744

10. Rhamnulose-1-phosphate aldolase, EC 4.1.2.19
   L-Rhamnulose 1-phosphate ⇌ Dihydroxyacetone phosphate + (S)-lactaldehyde  (cytosol)
   Genes: (SAG0125_RS117575 or WP_000221976.1) or SAG0125_RS114680
   MetaNetX MNXR84117

11. D-Fructose 1-Phosphate D-Glyceraldehyde-3-Phosphate-Lyase, EC 4.1.2.13
   D-Fructose 1-phosphate ⇌ Dihydroxyacetone phosphate + D-Glyceraldehyde  (cytosol)
   Genes: SAG0125_RS117870
   Rhea 30854; KEGG R02568; MetaNetX MNXR99460

12. Triokinase, EC 2.7.1.28
   ATP + D-Glyceraldehyde → ADP + Glyceraldehyde 3-phosphate + H+  (cytosol)
   Genes: WP_000869908.1 or SAG0125_RS118560 or SAG0125_RS0110960
   KEGG R01059; MetaNetX MNXR104940

13. salicylaldehyde:NAD+ oxidoreductase
   H2O + NAD+ + Salicylaldehyde ⇌ 2 H+ + NADH + Salicylic acid, o-Hydroxybenzoic acid  (cytosol)
   Genes: SAG0125_RS111840 or WP_000542450.1

14. xylose isomerase, EC 5.3.1.5
   D-glucose ⇌ D-Fructose  (cytosol)
   Genes: SAG0125_RS117985 or QOR44_RS02235
   MetaNetX MNXR93649

15. Hexokinase (D-Fructose:ATP), EC 2.7.1.1, 2.7.1.4
   ATP + D-Fructose → ADP + D-Fructose 6-phosphate + H+  (cytosol)
   Genes: WP_000164273.1 or SAG0125_RS120445
   KEGG R00867; MetaNetX MNXR100614

16. Ketohexokinase, EC 2.7.1.3
   ATP + D-Fructose → ADP + D-Fructose 1-phosphate + H+  (cytosol)
   Genes: SAG0125_RS112920
   Rhea 18148; KEGG R00866; MetaNetX MNXR100936

17. UTP:D-Tagatose 6-phosphate 1-phosphotransferase
   D-Tagatose 6-phosphate + UTP ⇌ H+ + D-Tagatose 1,6-biphosphate + UDP  (cytosol)
   Genes: SAG0125_RS114550

Subsystem: Fructose and mannose metabolism